One subsystem of LPL_RA7 (Devlin-Moyer/macaw), a genome-scale metabolic model of Lactiplantibacillus plantarum WCFS1: 5 reactions and 4 genes.

- ATP + formate + H4PteGlun => ADP + FORMYL-THF-GLU-N + phosphate in the system. formate:tetrahydropteroylpolyglutamate ligase;formyltetrahydrofolate synthetase;formate--tetrahydrofolate ligase;formate:tetrahydrofolate ligase;formate-tetrahydrofolate ligase (EC 6.3.4.3), encoded by lp_1779.
- 5-10-METHENYL-THF-GLU-N + H2O <=> FORMYL-THF-GLU-N + H+ in the system. 5,10-methenyl-tetrahydropteroyl-[gamma-Glu] 5-hydrolase (decyclizing);methenyl tetrahydrofolate cyclohydrolase;5,10-methenyltetrahydrofolate 5-hydrolase (decyclizing);methenyltetrahydrofolate cyclohydrolase (EC 3.5.4.9), encoded by lp_1599.
- L-serine + H4PteGlun <=> glycine + (-)CH2H4folate + H2O in the system. 5,10-methylenetetrahydrofolate:glycine hydroxymethyltransferase;serine hydroxymethyltransferase (EC 2.1.2.1), encoded by lp_2375.
- (-)CH2H4folate + NADP+ <=> 5-10-METHENYL-THF-GLU-N + NADPH in the system. 5,10-methylenetetrahydrofolate:NADP+ oxidoreductase;methylenetetrahydrofolate dehydrogenase;NADP-dependent methylenetetrahydrofolate dehydrogenase;NADP-dependent methylene tetrahydrofolate dehydrogenase;NADP+-dependent methylenetetrahydrofolate dehydrogenase (EC 1.5.1.5), encoded by lp_1599.
- (-)CH2H4folate + NADH + H+ => 5-METHYL-THF-GLU-N + NAD+ in the system. 5,10-methylenetetrahydrofolate reductase;methylene tetrahydrofolate reductase (EC 1.5.1.20), encoded by lp_1374.

Genes: lp_1599, lp_1779, lp_2375, lp_1374

Subsystem: folate transformations I